Transport reactions in Homo sapiens (part 7 of 22)
Subsystem of blankName (saracardoso/Metabolic_Models), a genome-scale metabolic model of Homo sapiens. It holds 4034 reactions and 586 genes.

936. MAR05683
   Na+ [extracellular] + phenylalanine [extracellular] + tyrosine [cytosol] -> Na+ [cytosol] + phenylalanine [cytosol] + tyrosine [extracellular]
   Genes: SLC7A6
   Evidence: PMID 14770309, 14770310
   MetaNetX MNXR105695 Closed in the default model.

937. MAR05538
   phenylalanine [cytosol] + valine [extracellular] -> phenylalanine [extracellular] + valine [cytosol]
   Genes: SLC7A5 or ABCA1
   Evidence: PMID 14770309, 14770310
   MetaNetX MNXR105185 Closed in the default model.

938. MAR05686
   Na+ [extracellular] + phenylalanine [extracellular] + proline [cytosol] -> Na+ [cytosol] + phenylalanine [cytosol] + proline [extracellular]
   Genes: SLC7A6
   Evidence: PMID 14770309, 14770310
   MetaNetX MNXR105698 Closed in the default model.

939. MAR05539
   phenylalanine [cytosol] + threonine [extracellular] -> phenylalanine [extracellular] + threonine [cytosol]
   Genes: SLC7A5 or ABCA1
   Evidence: PMID 14770309, 14770310
   MetaNetX MNXR104844 Closed in the default model.

940. MAR05688
   Na+ [extracellular] + phenylalanine [extracellular] + valine [cytosol] -> Na+ [cytosol] + phenylalanine [cytosol] + valine [extracellular]
   Genes: SLC7A6
   Evidence: PMID 14770309, 14770310
   MetaNetX MNXR105700 Closed in the default model.

941. MAR05637
   Na+ [extracellular] + phenylalanine [cytosol] + serine [extracellular] -> Na+ [cytosol] + phenylalanine [extracellular] + serine [cytosol]
   Genes: SLC7A6 or SLC7A5
   Evidence: PMID 14770309, 14770310
   MetaNetX MNXR105652

942. MAR05689
   Na+ [extracellular] + phenylalanine [extracellular] + threonine [cytosol] -> Na+ [cytosol] + phenylalanine [cytosol] + threonine [extracellular]
   Genes: SLC7A6
   Evidence: PMID 14770309, 14770310
   MetaNetX MNXR105701 Closed in the default model.

943. MAR05667
   Na+ [extracellular] + phenylalanine [cytosol] + tryptophan [extracellular] -> Na+ [cytosol] + phenylalanine [extracellular] + tryptophan [cytosol]
   Genes: SLC7A6 or SLC7A5
   Evidence: PMID 14770309, 14770310
   MetaNetX MNXR105679

944. MAR05859
   Na+ [extracellular] + ornithine [cytosol] + phenylalanine [extracellular] -> Na+ [cytosol] + ornithine [extracellular] + phenylalanine [cytosol]
   Genes: SLC7A6
   Evidence: PMID 14770309, 14770310
   MetaNetX MNXR105855 Closed in the default model.

945. MAR05942
   ornithine [extracellular] + serine [cytosol] -> ornithine [cytosol] + serine [extracellular]
   Genes: SLC7A9 and SLC7A6 and SLC3A1
   Evidence: PMID 14770309, 14770310
   MetaNetX MNXR105937 Closed in the default model.

946. MAR05854
   Na+ [extracellular] + ornithine [cytosol] + tryptophan [extracellular] -> Na+ [cytosol] + ornithine [extracellular] + tryptophan [cytosol]
   Genes: SLC7A6
   Evidence: PMID 14770309, 14770310
   MetaNetX MNXR105850 Closed in the default model.

947. MAR05943
   methionine [cytosol] + ornithine [extracellular] -> methionine [extracellular] + ornithine [cytosol]
   Genes: SLC7A9 and SLC7A6 and SLC3A1
   Evidence: PMID 14770309, 14770310
   MetaNetX MNXR105938 Closed in the default model.

948. MAR05656
   methionine [extracellular] + Na+ [extracellular] + proline [cytosol] -> methionine [cytosol] + Na+ [cytosol] + proline [extracellular]
   Genes: SLC7A6 or SLC7A5
   Evidence: PMID 14770309, 14770310
   MetaNetX MNXR105668

949. MAR05741
   methionine [cytosol] + Na+ [extracellular] + proline [extracellular] -> methionine [extracellular] + Na+ [cytosol] + proline [cytosol]
   Genes: SLC7A6
   Evidence: PMID 14770309, 14770310
   MetaNetX MNXR105748 Closed in the default model.

950. MAR05658
   methionine [extracellular] + Na+ [extracellular] + valine [cytosol] -> methionine [cytosol] + Na+ [cytosol] + valine [extracellular]
   Genes: SLC7A6 or SLC7A5
   Evidence: PMID 14770309, 14770310
   MetaNetX MNXR105670

951. MAR05771
   methionine [cytosol] + Na+ [extracellular] + valine [extracellular] -> methionine [extracellular] + Na+ [cytosol] + valine [cytosol]
   Genes: SLC7A6
   Evidence: PMID 14770309, 14770310
   MetaNetX MNXR105773 Closed in the default model.

952. MAR05659
   methionine [extracellular] + Na+ [extracellular] + threonine [cytosol] -> methionine [cytosol] + Na+ [cytosol] + threonine [extracellular]
   Genes: SLC7A6 or SLC7A5
   Evidence: PMID 14770309, 14770310
   MetaNetX MNXR105671

953. MAR05786
   methionine [cytosol] + Na+ [extracellular] + threonine [extracellular] -> methionine [extracellular] + Na+ [cytosol] + threonine [cytosol]
   Genes: SLC7A6
   Evidence: PMID 14770309, 14770310
   MetaNetX MNXR105785 Closed in the default model.

954. MAR09597
   chloride [extracellular] + methionine [extracellular] + 2 Na+ [extracellular] -> chloride [cytosol] + methionine [cytosol] + 2 Na+ [cytosol]
   Genes: SLC6A9 or SLC6A14 Closed in the default model.

955. MAR05112
   methionine [cytosol] -> methionine [mitochondria]
   Evidence: PMID 911815, 12930836, 16288981
   MetaNetX MNXR101493 Closed in the default model.

956. Methionine Transport by B0At3
   chloride [extracellular] + methionine [extracellular] + Na+ [extracellular] -> chloride [cytosol] + methionine [cytosol] + Na+ [cytosol]
   Genes: CLTRN and SLC6A18 Closed in the default model.

957. MAR05509
   serine [cytosol] + threonine [extracellular] <-> serine [extracellular] + threonine [cytosol]
   Genes: SLC7A5
   Evidence: PMID 14770309, 14770310
   MetaNetX MNXR105548

958. MAR05079
   serine [extracellular] -> serine [cytosol]
   Genes: (SLC7A8 and SLC3A2) or SLC7A2 or SLC7A5 or SLC36A1 or SLC7A10 or SLC7A1 or SLC43A1 or SLC7A7 or SLC7A3 or SLC43A2
   Evidence: PMID 12930836, 16288981, 911815, 10049700, 10574970, 11389679, 11557028, 11564694, 12824232, 14574404
   MetaNetX MNXR104354 Closed in the default model.

959. MAR05501
   serine [cytosol] + tryptophan [extracellular] <-> serine [extracellular] + tryptophan [cytosol]
   Genes: SLC7A5
   Evidence: PMID 14770309, 14770310
   MetaNetX MNXR105540

960. MAR05503
   serine [cytosol] + tyrosine [extracellular] <-> serine [extracellular] + tyrosine [cytosol]
   Genes: SLC7A5
   Evidence: PMID 14770309, 14770310
   MetaNetX MNXR105542

961. MAR05508
   serine [cytosol] + valine [extracellular] <-> serine [extracellular] + valine [cytosol]
   Genes: SLC7A5
   Evidence: PMID 14770309, 14770310
   MetaNetX MNXR105547

962. MAR05636
   Na+ [extracellular] + serine [extracellular] + tryptophan [cytosol] -> Na+ [cytosol] + serine [cytosol] + tryptophan [extracellular]
   Genes: SLC7A6 or SLC7A5
   Evidence: PMID 14770309, 14770310
   MetaNetX MNXR105651

963. MAR05665
   Na+ [extracellular] + serine [cytosol] + tryptophan [extracellular] -> Na+ [cytosol] + serine [extracellular] + tryptophan [cytosol]
   Genes: SLC7A6 or SLC7A5
   Evidence: PMID 14770309, 14770310
   MetaNetX MNXR105677

964. MAR05638
   Na+ [extracellular] + serine [extracellular] + tyrosine [cytosol] -> Na+ [cytosol] + serine [cytosol] + tyrosine [extracellular]
   Genes: SLC7A6 or SLC7A5
   Evidence: PMID 14770309, 14770310
   MetaNetX MNXR105653

965. MAR05695
   Na+ [extracellular] + serine [cytosol] + tyrosine [extracellular] -> Na+ [cytosol] + serine [extracellular] + tyrosine [cytosol]
   Genes: SLC7A6
   Evidence: PMID 14770309, 14770310
   MetaNetX MNXR105707 Closed in the default model.

966. MAR05641
   Na+ [extracellular] + proline [cytosol] + serine [extracellular] -> Na+ [cytosol] + proline [extracellular] + serine [cytosol]
   Genes: SLC7A6 or SLC7A5
   Evidence: PMID 14770309, 14770310
   MetaNetX MNXR105655

967. MAR05544
   proline [cytosol] + tyrosine [extracellular] <-> proline [extracellular] + tyrosine [cytosol]
   Genes: SLC7A5
   Evidence: PMID 14770309, 14770310
   MetaNetX MNXR105575

968. MAR05564
   proline [cytosol] + valine [extracellular] <-> proline [extracellular] + valine [cytosol]
   Genes: SLC7A5
   Evidence: PMID 14770309, 14770310
   MetaNetX MNXR105593

969. MAR05565
   proline [cytosol] + threonine [extracellular] <-> proline [extracellular] + threonine [cytosol]
   Genes: SLC7A5
   Evidence: PMID 14770309, 14770310
   MetaNetX MNXR105594

970. MAR05740
   Na+ [extracellular] + proline [extracellular] + serine [cytosol] -> Na+ [cytosol] + proline [cytosol] + serine [extracellular]
   Genes: SLC7A6
   Evidence: PMID 14770309, 14770310
   MetaNetX MNXR105747 Closed in the default model.

971. MAR05527
   proline [cytosol] + tryptophan [extracellular] -> proline [extracellular] + tryptophan [cytosol]
   Genes: SLC7A5 or ABCA1
   Evidence: PMID 14770309, 14770310
   MetaNetX MNXR105565 Closed in the default model.

972. MAR05742
   Na+ [extracellular] + proline [extracellular] + tryptophan [cytosol] -> Na+ [cytosol] + proline [cytosol] + tryptophan [extracellular]
   Genes: SLC7A6
   Evidence: PMID 14770309, 14770310
   MetaNetX MNXR105749 Closed in the default model.

973. MAR05671
   Na+ [extracellular] + proline [cytosol] + tryptophan [extracellular] -> Na+ [cytosol] + proline [extracellular] + tryptophan [cytosol]
   Genes: SLC7A6 or SLC7A5
   Evidence: PMID 14770309, 14770310
   MetaNetX MNXR105683

974. MAR05743
   Na+ [extracellular] + phenylalanine [cytosol] + proline [extracellular] -> Na+ [cytosol] + phenylalanine [extracellular] + proline [cytosol]
   Genes: SLC7A6
   Evidence: PMID 14770309, 14770310
   MetaNetX MNXR105750 Closed in the default model.

975. Transport of L-Phenylalanine by Atb0 Transporter
   chloride [extracellular] + 2 Na+ [extracellular] + phenylalanine [extracellular] -> chloride [cytosol] + 2 Na+ [cytosol] + phenylalanine [cytosol]
   Genes: SLC6A14
   Evidence: PMID 18195088
   MetaNetX MNXR102623 Closed in the default model.

976. MAR05698
   Na+ [extracellular] + phenylalanine [cytosol] + tyrosine [extracellular] -> Na+ [cytosol] + phenylalanine [extracellular] + tyrosine [cytosol]
   Genes: SLC7A6
   Evidence: PMID 14770309, 14770310
   MetaNetX MNXR105710 Closed in the default model.

977. Transport of Phenylalanine by Y+Lat1 Or Y+Lat2 with Symport of H
   arginine [cytosol] + H+ [extracellular] + phenylalanine [extracellular] -> arginine [extracellular] + H+ [cytosol] + phenylalanine [cytosol]
   Genes: (SLC7A6 and SLC3A2) or (SLC7A7 and SLC3A2)
   Evidence: PMID 11546643, 18195088
   MetaNetX MNXR102638

978. MAR05773
   Na+ [extracellular] + phenylalanine [cytosol] + valine [extracellular] -> Na+ [cytosol] + phenylalanine [extracellular] + valine [cytosol]
   Genes: SLC7A6
   Evidence: PMID 14770309, 14770310
   MetaNetX MNXR105775 Closed in the default model.

979. Phenylalanine Transport by B0At3
   chloride [extracellular] + Na+ [extracellular] + phenylalanine [extracellular] -> chloride [cytosol] + Na+ [cytosol] + phenylalanine [cytosol]
   Genes: CLTRN and SLC6A18 Closed in the default model.

980. MAR05788
   Na+ [extracellular] + phenylalanine [cytosol] + threonine [extracellular] -> Na+ [cytosol] + phenylalanine [extracellular] + threonine [cytosol]
   Genes: SLC7A6
   Evidence: PMID 14770309, 14770310
   MetaNetX MNXR105787 Closed in the default model.

981. MAR05530
   threonine [cytosol] + tryptophan [extracellular] -> threonine [extracellular] + tryptophan [cytosol]
   Genes: SLC7A5 or ABCA1
   Evidence: PMID 14770309, 14770310
   MetaNetX MNXR105568 Closed in the default model.

982. MAR05091
   threonine [extracellular] -> threonine [cytosol]
   Genes: (SLC7A8 and SLC3A2) or SLC7A2 or SLC7A5 or SLC36A1 or SLC7A10 or SLC7A1 or SLC43A1 or SLC7A7 or SLC7A3 or SLC43A2
   Evidence: PMID 12930836, 16288981, 911815, 10049700, 10574970, 11389679, 11557028, 11564694, 12824232, 14574404
   MetaNetX MNXR104852 Closed in the default model.

983. MAR05547
   threonine [cytosol] + tyrosine [extracellular] -> threonine [extracellular] + tyrosine [cytosol]
   Genes: SLC7A5 or SLC4A5
   Evidence: PMID 14770309, 14770310
   MetaNetX MNXR105578 Closed in the default model.

984. MAR05326
   Na+ [extracellular] + threonine [extracellular] -> Na+ [cytosol] + threonine [cytosol]
   Genes: SLC6A15 or SLC38A1 or SLC38A2 or SLC38A4 or SLC6A14
   Evidence: PMID 12845534, 10823827, 11452978, 15632147
   MetaNetX MNXR104842 Closed in the default model.

985. MAR05572
   threonine [cytosol] + valine [extracellular] <-> threonine [extracellular] + valine [cytosol]
   Genes: SLC7A5
   Evidence: PMID 14770309, 14770310
   MetaNetX MNXR105601

986. MAR05785
   Na+ [extracellular] + serine [cytosol] + threonine [extracellular] -> Na+ [cytosol] + serine [extracellular] + threonine [cytosol]
   Genes: SLC7A6 or SLC1A5 or SLC1A4
   Evidence: PMID 14770309, 14770310
   MetaNetX MNXR104847 Closed in the default model.

987. MAR05643
   Na+ [extracellular] + serine [extracellular] + valine [cytosol] -> Na+ [cytosol] + serine [cytosol] + valine [extracellular]
   Genes: SLC7A6 or SLC7A5
   Evidence: PMID 14770309, 14770310
   MetaNetX MNXR105656

988. MAR05770
   Na+ [extracellular] + serine [cytosol] + valine [extracellular] -> Na+ [cytosol] + serine [extracellular] + valine [cytosol]
   Genes: SLC7A6
   Evidence: PMID 14770309, 14770310
   MetaNetX MNXR105772 Closed in the default model.

989. MAR05644
   Na+ [extracellular] + serine [extracellular] + threonine [cytosol] -> Na+ [cytosol] + serine [cytosol] + threonine [extracellular]
   Genes: SLC7A6 or SLC1A5 or SLC1A4
   Evidence: PMID 14770309, 14770310
   MetaNetX MNXR104349 Closed in the default model.

990. MAR08687
   cystine [extracellular] + serine [cytosol] -> cystine [cytosol] + serine [extracellular]
   Genes: SLC7A9 and SLC7A6 and SLC3A1
   MetaNetX MNXR97039 Closed in the default model.

991. MAR06374
   H+ [extracellular] + serine [extracellular] -> H+ [cytosol] + serine [cytosol]
   Genes: SLC36A1 or SLC36A4 or SLC36A3 or SLC36A2
   Evidence: PMID 12748860
   MetaNetX MNXR104352 Closed in the default model.

992. MAR05114
   serine [cytosol] -> serine [mitochondria]
   Genes: SFXN1 or SFXN3
   Evidence: PMID 30442778
   MetaNetX MNXR104354

993. MAR04468
   serine [cytosol] -> serine [peroxisome]
   MetaNetX MNXR104354 Closed in the default model.

994. MAR06375
   Na+ [extracellular] + serine [extracellular] -> Na+ [cytosol] + serine [cytosol]
   Genes: SLC6A15 or SLC38A1 or SLC38A2 or SLC38A4 or SLC6A19 or SLC6A14
   Evidence: PMID 12845534, 10823827, 11452978, 15632147
   MetaNetX MNXR104346 Closed in the default model.

995. MAR06381
   H+ [cytosol] + Na+ [extracellular] + serine [extracellular] -> H+ [extracellular] + Na+ [cytosol] + serine [cytosol]
   Genes: SLC38A5 or SLC38A1 or SLC38A2 or SLC38A4 or SLC6A14
   Evidence: PMID 12845534
   MetaNetX MNXR104346 Closed in the default model.

996. MAR08735
   H+ [cytosol] + 2 Na+ [extracellular] + serine [extracellular] -> H+ [extracellular] + 2 Na+ [cytosol] + serine [cytosol]
   Genes: SLC38A5
   MetaNetX MNXR104353 Closed in the default model.

997. MAR09600
   chloride [extracellular] + 2 Na+ [extracellular] + serine [extracellular] -> chloride [cytosol] + 2 Na+ [cytosol] + serine [cytosol]
   Genes: SLC6A9 or SLC6A14 Closed in the default model.

998. Serine Transport by B0At3
   chloride [extracellular] + Na+ [extracellular] + serine [extracellular] -> chloride [cytosol] + Na+ [cytosol] + serine [cytosol]
   Genes: CLTRN and SLC6A18 Closed in the default model.

999. MAR05787
   Na+ [extracellular] + threonine [extracellular] + tryptophan [cytosol] -> Na+ [cytosol] + threonine [cytosol] + tryptophan [extracellular]
   Genes: SLC7A6
   Evidence: PMID 14770309, 14770310
   MetaNetX MNXR105786 Closed in the default model.

1000. MAR05674
   Na+ [extracellular] + threonine [cytosol] + tryptophan [extracellular] -> Na+ [cytosol] + threonine [extracellular] + tryptophan [cytosol]
   Genes: SLC7A6 or SLC7A5
   Evidence: PMID 14770309, 14770310
   MetaNetX MNXR105686

1001. MAR05789
   Na+ [extracellular] + threonine [extracellular] + tyrosine [cytosol] -> Na+ [cytosol] + threonine [cytosol] + tyrosine [extracellular]
   Genes: SLC7A6
   Evidence: PMID 14770309, 14770310
   MetaNetX MNXR105788 Closed in the default model.

1002. MAR05704
   Na+ [extracellular] + threonine [cytosol] + tyrosine [extracellular] -> Na+ [cytosol] + threonine [extracellular] + tyrosine [cytosol]
   Genes: SLC7A6
   Evidence: PMID 14770309, 14770310
   MetaNetX MNXR105716 Closed in the default model.

1003. MAR05792
   Na+ [extracellular] + proline [cytosol] + threonine [extracellular] -> Na+ [cytosol] + proline [extracellular] + threonine [cytosol]
   Genes: SLC7A6
   Evidence: PMID 14770309, 14770310
   MetaNetX MNXR105790 Closed in the default model.

1004. MAR05744
   Na+ [extracellular] + proline [extracellular] + tyrosine [cytosol] -> Na+ [cytosol] + proline [cytosol] + tyrosine [extracellular]
   Genes: SLC7A6
   Evidence: PMID 14770309, 14770310
   MetaNetX MNXR105751 Closed in the default model.

1005. MAR05701
   Na+ [extracellular] + proline [cytosol] + tyrosine [extracellular] -> Na+ [cytosol] + proline [extracellular] + tyrosine [cytosol]
   Genes: SLC7A6
   Evidence: PMID 14770309, 14770310
   MetaNetX MNXR105713 Closed in the default model.

1006. MAR05748
   Na+ [extracellular] + proline [extracellular] + valine [cytosol] -> Na+ [cytosol] + proline [cytosol] + valine [extracellular]
   Genes: SLC7A6
   Evidence: PMID 14770309, 14770310
   MetaNetX MNXR105755 Closed in the default model.

1007. MAR05777
   Na+ [extracellular] + proline [cytosol] + valine [extracellular] -> Na+ [cytosol] + proline [extracellular] + valine [cytosol]
   Genes: SLC7A6
   Evidence: PMID 14770309, 14770310
   MetaNetX MNXR105779 Closed in the default model.

1008. MAR05749
   Na+ [extracellular] + proline [extracellular] + threonine [cytosol] -> Na+ [cytosol] + proline [cytosol] + threonine [extracellular]
   Genes: SLC7A6
   Evidence: PMID 14770309, 14770310
   MetaNetX MNXR105756 Closed in the default model.

1009. MAR05917
   lysine [extracellular] + proline [cytosol] -> lysine [cytosol] + proline [extracellular]
   Genes: SLC7A9 and SLC7A6 and SLC3A1
   Evidence: PMID 14770309, 14770310
   MetaNetX MNXR105913 Closed in the default model.

1010. MAR05877
   lysine [cytosol] + Na+ [extracellular] + proline [extracellular] -> lysine [extracellular] + Na+ [cytosol] + proline [cytosol]
   Genes: SLC7A6
   Evidence: PMID 14770309, 14770310
   MetaNetX MNXR105873 Closed in the default model.

1011. MAR05919
   lysine [extracellular] + valine [cytosol] -> lysine [cytosol] + valine [extracellular]
   Genes: SLC7A9 and SLC7A6 and SLC3A1
   Evidence: PMID 14770309, 14770310
   MetaNetX MNXR105915 Closed in the default model.

1012. MAR05887
   lysine [cytosol] + Na+ [extracellular] + valine [extracellular] -> lysine [extracellular] + Na+ [cytosol] + valine [cytosol]
   Genes: SLC7A6
   Evidence: PMID 14770309, 14770310
   MetaNetX MNXR105883 Closed in the default model.

1013. MAR05920
   lysine [extracellular] + threonine [cytosol] -> lysine [cytosol] + threonine [extracellular]
   Genes: SLC7A9 and SLC7A6 and SLC3A1
   Evidence: PMID 14770309, 14770310
   MetaNetX MNXR105916 Closed in the default model.

1014. MAR05892
   lysine [cytosol] + Na+ [extracellular] + threonine [extracellular] -> lysine [extracellular] + Na+ [cytosol] + threonine [cytosol]
   Genes: SLC7A6
   Evidence: PMID 14770309, 14770310
   MetaNetX MNXR105888 Closed in the default model.

1015. MAR05922
   isoleucine [cytosol] + lysine [extracellular] -> isoleucine [extracellular] + lysine [cytosol]
   Genes: SLC7A9 and SLC7A6 and SLC3A1
   Evidence: PMID 14770309, 14770310
   MetaNetX MNXR105918 Closed in the default model.

1016. MAR05902
   isoleucine [extracellular] + lysine [cytosol] + Na+ [extracellular] -> isoleucine [cytosol] + lysine [extracellular] + Na+ [cytosol]
   Genes: SLC7A6
   Evidence: PMID 14770309, 14770310
   MetaNetX MNXR105898 Closed in the default model.

1017. MAR05781
   isoleucine [cytosol] + Na+ [extracellular] + valine [extracellular] -> isoleucine [extracellular] + Na+ [cytosol] + valine [cytosol]
   Genes: SLC7A6
   Evidence: PMID 14770309, 14770310
   MetaNetX MNXR105783 Closed in the default model.

1018. MAR05904
   isoleucine [extracellular] + Na+ [extracellular] + ornithine [cytosol] -> isoleucine [cytosol] + Na+ [cytosol] + ornithine [extracellular]
   Genes: SLC7A6
   Evidence: PMID 14770309, 14770310
   MetaNetX MNXR105900 Closed in the default model.

1019. MAR05796
   isoleucine [cytosol] + Na+ [extracellular] + threonine [extracellular] -> isoleucine [extracellular] + Na+ [cytosol] + threonine [cytosol]
   Genes: SLC7A6
   Evidence: PMID 14770309, 14770310
   MetaNetX MNXR105793 Closed in the default model.

1020. MAR09594
   chloride [extracellular] + isoleucine [extracellular] + 2 Na+ [extracellular] -> chloride [cytosol] + isoleucine [cytosol] + 2 Na+ [cytosol]
   Genes: SLC6A9 or SLC6A14 Closed in the default model.

1021. MAR05954
   isoleucine [cytosol] + ornithine [extracellular] -> isoleucine [extracellular] + ornithine [cytosol]
   Genes: SLC7A9 and SLC7A6 and SLC3A1
   Evidence: PMID 14770309, 14770310
   MetaNetX MNXR105948 Closed in the default model.

1022. Iso-Leucine Transport by B0At3
   chloride [extracellular] + isoleucine [extracellular] + Na+ [extracellular] -> chloride [cytosol] + isoleucine [cytosol] + Na+ [cytosol]
   Genes: CLTRN and SLC6A18 Closed in the default model.

1023. MAR05107
   isoleucine [cytosol] + H+ [inner mitochondria] -> H+ [mitochondria] + isoleucine [mitochondria]
   MetaNetX MNXR100824 Closed in the default model.

1024. Transport of Isoleucine, Mitochondrial, EC 1.1.1.42
   isoleucine [cytosol] -> isoleucine [mitochondria]
   Evidence: PMID 11004451
   MetaNetX MNXR100824 Closed in the default model.

1025. MAR05864
   Na+ [extracellular] + ornithine [cytosol] + tyrosine [extracellular] -> Na+ [cytosol] + ornithine [extracellular] + tyrosine [cytosol]
   Genes: SLC7A6
   Evidence: PMID 14770309, 14770310
   MetaNetX MNXR105860 Closed in the default model.

1026. MAR05944
   ornithine [extracellular] + tryptophan [cytosol] -> ornithine [cytosol] + tryptophan [extracellular]
   Genes: SLC7A9 and SLC7A6 and SLC3A1
   Evidence: PMID 14770309, 14770310
   MetaNetX MNXR105939 Closed in the default model.

1027. MAR05879
   Na+ [extracellular] + ornithine [cytosol] + proline [extracellular] -> Na+ [cytosol] + ornithine [extracellular] + proline [cytosol]
   Genes: SLC7A6
   Evidence: PMID 14770309, 14770310
   MetaNetX MNXR105875 Closed in the default model.

1028. MAR05945
   ornithine [extracellular] + phenylalanine [cytosol] -> ornithine [cytosol] + phenylalanine [extracellular]
   Genes: SLC7A9 and SLC7A6 and SLC3A1
   Evidence: PMID 14770309, 14770310
   MetaNetX MNXR105940 Closed in the default model.

1029. MAR05889
   Na+ [extracellular] + ornithine [cytosol] + valine [extracellular] -> Na+ [cytosol] + ornithine [extracellular] + valine [cytosol]
   Genes: SLC7A6
   Evidence: PMID 14770309, 14770310
   MetaNetX MNXR105885 Closed in the default model.

1030. MAR05946
   ornithine [extracellular] + tyrosine [cytosol] -> ornithine [cytosol] + tyrosine [extracellular]
   Genes: SLC7A9 and SLC7A6 and SLC3A1
   Evidence: PMID 14770309, 14770310
   MetaNetX MNXR105941 Closed in the default model.

1031. MAR05894
   Na+ [extracellular] + ornithine [cytosol] + threonine [extracellular] -> Na+ [cytosol] + ornithine [extracellular] + threonine [cytosol]
   Genes: SLC7A6
   Evidence: PMID 14770309, 14770310
   MetaNetX MNXR105890 Closed in the default model.

1032. MAR05949
   ornithine [extracellular] + proline [cytosol] -> ornithine [cytosol] + proline [extracellular]
   Genes: SLC7A9 and SLC7A6 and SLC3A1
   Evidence: PMID 14770309, 14770310
   MetaNetX MNXR105943 Closed in the default model.

1033. MAR06301
   lysine [mitochondria] + ornithine [cytosol] + H+ [inner mitochondria] -> H+ [mitochondria] + lysine [cytosol] + ornithine [mitochondria]
   Genes: SLC25A15 or SLC25A2
   Evidence: PMID 14598172
   MetaNetX MNXR106276 Closed in the default model.

1034. MAR06302
   lysine [cytosol] + ornithine [mitochondria] + H+ [inner mitochondria] -> H+ [mitochondria] + lysine [mitochondria] + ornithine [cytosol]
   Genes: SLC25A15 or SLC25A2
   Evidence: PMID 14598172
   MetaNetX MNXR106282 Closed in the default model.

1035. MAR06321
   H+ [cytosol] + lysine [mitochondria] -> H+ [mitochondria] + lysine [cytosol]
   Genes: SLC25A15 or SLC25A2
   Evidence: PMID 14598172, 8132483
   MetaNetX MNXR101267 Closed in the default model.

1036. MAR08016
   lysine [cytosol] -> lysine [peroxisome]
   MetaNetX MNXR101269 Closed in the default model.

1037. MAR08918
   lysine [cytosol] -> lysine [nucleus]
   MetaNetX MNXR101269 Closed in the default model.

1038. MAR05105
   H+ [cytosol] + ornithine [mitochondria] -> H+ [mitochondria] + ornithine [cytosol]
   Genes: SLC25A15 or SLC25A2
   Evidence: PMID 14598172, 8132483 Closed in the default model.

1039. Mitochondrial Carrier (Mc) Tcdb:2.A.29.19.1
   citrulline [cytosol] + ornithine [mitochondria] -> citrulline [mitochondria] + ornithine [cytosol]
   Genes: SLC25A2
   Evidence: PMID 14770309, 14770310
   MetaNetX MNXR105405 Closed in the default model.

1040. MAR06373
   H+ [extracellular] + proline [extracellular] -> H+ [cytosol] + proline [cytosol]
   Genes: SLC36A1 or SLC36A4 or SLC36A3 or SLC36A2
   Evidence: PMID 12748860
   MetaNetX MNXR103211 Closed in the default model.

1041. MAR04963
   glutamate [mitochondria] + proline [cytosol] -> glutamate [cytosol] + proline [mitochondria]
   Evidence: PMID 11004451, 8898903
   MetaNetX MNXR105403 Closed in the default model.

1042. MAR04931
   cystine [extracellular] + glutamate [cytosol] -> cystine [cytosol] + glutamate [extracellular]
   Genes: SLC7A11 and SLC3A2
   Evidence: PMID 14770309, 14770310
   MetaNetX MNXR97013

1043. MAR04932
   glutamate [extracellular] + H+ [extracellular] + K+ [cytosol] + 3 Na+ [extracellular] -> glutamate [cytosol] + H+ [cytosol] + K+ [extracellular] + 3 Na+ [cytosol]
   Genes: SLC1A3 or SLC1A6 or SLC1A1 or SLC1A2 or SLC1A7
   Evidence: PMID 14530974
   MetaNetX MNXR100302 Closed in the default model.

1044. MAR05332
   ATP [cytosol] + glutamate [cytosol] + H2O [cytosol] -> ADP [cytosol] + glutamate [extracellular] + H+ [cytosol] + Pi [cytosol]
   Genes: SLC17A6 or SLC17A7 or SLC17A8
   MetaNetX MNXR100297 Closed in the default model.

1045. MAR05330
   glutamate [extracellular] + Na+ [extracellular] -> glutamate [cytosol] + Na+ [cytosol]
   Genes: SLC1A3 or SLC1A6 or SLC1A1 or SLC1A2 or SLC1A7 or SLC6A19 or SLC25A20
   Evidence: PMID 10823827
   MetaNetX MNXR100285 Closed in the default model.

1046. MAR03825
   aspartate [mitochondria] + glutamate [cytosol] + H+ [inner mitochondria] -> aspartate [cytosol] + glutamate [mitochondria] + H+ [mitochondria]
   Genes: SLC25A13 or SLC25A12
   Evidence: PMID 14598172, 18406340
   MetaNetX MNXR96084

1047. MAR09737
   aspartate [cytosol] -> aspartate [extracellular] Closed in the default model.

1048. MAR05328
   aspartate [extracellular] + Na+ [extracellular] -> aspartate [cytosol] + Na+ [cytosol]
   Genes: SLC1A3 or SLC1A6 or SLC1A1 or SLC1A2 or SLC25A20
   Evidence: PMID 10823827
   MetaNetX MNXR96086

1049. MAR03863
   3-sulfinoalanine [cytosol] + aspartate [mitochondria] <-> 3-sulfinoalanine [mitochondria] + aspartate [cytosol]
   Genes: SLC25A13 or SLC25A12
   MetaNetX MNXR94977

1050. MAR03864
   3-sulfinoalanine [mitochondria] + glutamate [cytosol] + H+ [inner mitochondria] -> 3-sulfinoalanine [cytosol] + glutamate [mitochondria] + H+ [mitochondria]
   Genes: SLC25A13 or SLC25A12

1051. MAR05447
   aspartate [extracellular] + H+ [extracellular] + K+ [cytosol] + 3 Na+ [extracellular] -> aspartate [cytosol] + H+ [cytosol] + K+ [extracellular] + 3 Na+ [cytosol]
   Genes: SLC1A3 or SLC1A6 or SLC1A1 or SLC1A2 or SLC1A7
   Evidence: PMID 14530974
   MetaNetX MNXR96108

1052. Aspartate Intake by System Asct-1 Transporter
   aspartate [extracellular] + Na+ [extracellular] + proline [cytosol] -> aspartate [cytosol] + Na+ [cytosol] + proline [extracellular]
   Genes: SLC1A4
   Evidence: PMID 14502423, 11824937
   MetaNetX MNXR96096

1053. MAR08938
   2 Na+ [extracellular] + proline [extracellular] -> 2 Na+ [cytosol] + proline [cytosol]
   Genes: SLC6A7 Closed in the default model.

1054. MAR05125
   proline [cytosol] + H+ [inner mitochondria] -> H+ [mitochondria] + proline [mitochondria]
   Evidence: PMID 11004451
   MetaNetX MNXR103213 Closed in the default model.

1055. MAR05126
   proline [mitochondria] + H+ [inner mitochondria] -> H+ [mitochondria] + proline [cytosol]
   MetaNetX MNXR103213 Closed in the default model.

1056. Transport of L-Proline   via Proton Symport, Reversible, Lysosomal, EC 1.14.11.2
   H+ [lysosome] + proline [lysosome] <-> H+ [cytosol] + proline [cytosol]
   Genes: SLC36A1
   Evidence: PMID 11390972, 11959859
   MetaNetX MNXR103211

1057. Transport of L-Proline, Mitochondrial, EC 1.5.99.8
   proline [cytosol] -> proline [mitochondria]
   MetaNetX MNXR103213 Closed in the default model.

1058. Glutamate Intake by System Asct-1 Transporter
   glutamate [extracellular] + Na+ [extracellular] + proline [cytosol] -> glutamate [cytosol] + Na+ [cytosol] + proline [extracellular]
   Genes: SLC1A4
   Evidence: PMID 14502423, 11824937
   MetaNetX MNXR100286 Closed in the default model.

1059. MAR05122
   glutamate [cytosol] + H+ [cytosol] -> glutamate [mitochondria] + H+ [mitochondria]
   Genes: SLC25A22 or SLC25A18
   Evidence: PMID 14598172, 8132483
   MetaNetX MNXR100300 Closed in the default model.

1060. MAR08888
   glutamate [cytosol] -> glutamate [endoplasmic reticulum]
   MetaNetX MNXR100301 Closed in the default model.

1061. Orotate-Glutamate Antiport, EC 3.1.1.31
   glutamate [cytosol] + orotate [extracellular] <-> glutamate [extracellular] + orotate [cytosol]
   Genes: SLC22A7
   MetaNetX MNXR102228

1062. Glutamate Transport by B0At3
   chloride [extracellular] + glutamate [extracellular] + Na+ [extracellular] -> chloride [cytosol] + glutamate [cytosol] + Na+ [cytosol]
   Genes: CLTRN and SLC6A18 Closed in the default model.

1063. MAR04875
   orotate [cytosol] -> orotate [extracellular]
   Evidence: PMID 7419607
   MetaNetX MNXR102230 Closed in the default model.

1064. Orotate Transporter
   H+ [extracellular] + orotate [extracellular] -> H+ [cytosol] + orotate [cytosol]
   Evidence: PMID 21749716
   MetaNetX MNXR102227 Closed in the default model.

1065. MAR09617
   chloride [extracellular] + Na+ [extracellular] + proline [extracellular] -> chloride [cytosol] + Na+ [cytosol] + proline [cytosol]
   Genes: SLC6A7 Closed in the default model.

1066. Transport of L-Proline by the Apical Imino Amino Acid Transporters
   chloride [extracellular] + 2 Na+ [extracellular] + proline [extracellular] -> chloride [cytosol] + 2 Na+ [cytosol] + proline [cytosol]
   Genes: CLTRN and SLC6A20
   Evidence: PMID 19657969, 15632147, 18195088, 18400692
   MetaNetX MNXR103192 Closed in the default model.

1067. MAR05951
   ornithine [extracellular] + valine [cytosol] -> ornithine [cytosol] + valine [extracellular]
   Genes: SLC7A9 and SLC7A6 and SLC3A1
   Evidence: PMID 14770309, 14770310
   MetaNetX MNXR105945 Closed in the default model.

1068. MAR05314
   Na+ [extracellular] + valine [extracellular] -> Na+ [cytosol] + valine [cytosol]
   Genes: SLC6A15 or SLC6A19 or SLC6A14
   Evidence: PMID 12930836, 17322374
   MetaNetX MNXR105189 Closed in the default model.

1069. MAR05089
   valine [cytosol] -> valine [extracellular]
   Genes: (SLC7A8 and SLC3A2) or SLC7A2 or SLC7A5 or SLC36A1 or SLC7A1 or SLC43A1 or SLC7A7 or SLC7A3 or SLC43A2
   Evidence: PMID 12930836, 16288981, 911815, 10049700, 10574970, 11389679, 11557028, 11564694, 12824232, 14574404
   MetaNetX MNXR105190 Closed in the default model.

1070. MAR05529
   tryptophan [cytosol] + valine [extracellular] -> tryptophan [extracellular] + valine [cytosol]
   Genes: SLC7A5 or ABCA1
   Evidence: PMID 14770309, 14770310
   MetaNetX MNXR105567 Closed in the default model.

1071. MAR05317
   Na+ [extracellular] + tryptophan [extracellular] -> Na+ [cytosol] + tryptophan [cytosol]
   Genes: SLC6A19 or SLC6A14
   MetaNetX MNXR104951 Closed in the default model.

1072. MAR05080
   tryptophan [cytosol] -> tryptophan [extracellular]
   Genes: (SLC7A8 and SLC3A2) or SLC7A2 or SLC7A5 or SLC16A10 or SLC36A1 or SLC7A1 or SLC43A1 or SLC7A7 or SLC7A3 or SLC43A2
   Evidence: PMID 12930836, 16288981, 911815, 10049700, 10574970, 11389679, 11557028, 11564694, 12824232, 14574404
   MetaNetX MNXR104949 Closed in the default model.

1073. MAR05524
   tryptophan [cytosol] + tyrosine [extracellular] <-> tryptophan [extracellular] + tyrosine [cytosol]
   Genes: SLC7A5
   Evidence: PMID 14770309, 14770310
   MetaNetX MNXR105562

1074. MAR05668
   Na+ [extracellular] + tryptophan [extracellular] + tyrosine [cytosol] -> Na+ [cytosol] + tryptophan [cytosol] + tyrosine [extracellular]
   Genes: SLC7A6 or SLC7A5
   Evidence: PMID 14770309, 14770310
   MetaNetX MNXR105680

1075. MAR05697
   Na+ [extracellular] + tryptophan [cytosol] + tyrosine [extracellular] -> Na+ [cytosol] + tryptophan [extracellular] + tyrosine [cytosol]
   Genes: SLC7A6
   Evidence: PMID 14770309, 14770310
   MetaNetX MNXR105709 Closed in the default model.

1076. MAR05673
   Na+ [extracellular] + tryptophan [extracellular] + valine [cytosol] -> Na+ [cytosol] + tryptophan [cytosol] + valine [extracellular]
   Genes: SLC7A6 or SLC7A5
   Evidence: PMID 14770309, 14770310
   MetaNetX MNXR105685

1077. MAR05772
   Na+ [extracellular] + tryptophan [cytosol] + valine [extracellular] -> Na+ [cytosol] + tryptophan [extracellular] + valine [cytosol]
   Genes: SLC7A6
   Evidence: PMID 14770309, 14770310
   MetaNetX MNXR105774 Closed in the default model.

1078. Transport of L-Tryptophan by Atb0 Transporter
   chloride [extracellular] + 2 Na+ [extracellular] + tryptophan [extracellular] -> chloride [cytosol] + 2 Na+ [cytosol] + tryptophan [cytosol]
   Genes: SLC6A14
   Evidence: PMID 18195088
   MetaNetX MNXR104942 Closed in the default model.

1079. Transport of 3-Hydroxy-L-Kynurenine
   tryptophan [cytosol] + 3-hydroxy-L-kynurenine [extracellular] <-> 3-hydroxy-L-kynurenine [cytosol] + tryptophan [extracellular]
   Genes: SLC7A5

1080. Tyrptophan Transport by B0At3
   chloride [extracellular] + Na+ [extracellular] + tryptophan [extracellular] -> chloride [cytosol] + Na+ [cytosol] + tryptophan [cytosol]
   Genes: CLTRN and SLC6A18 Closed in the default model.

1081. MAR05546
   tyrosine [cytosol] + valine [extracellular] <-> tyrosine [extracellular] + valine [cytosol]
   Genes: SLC7A5
   Evidence: PMID 14770309, 14770310
   MetaNetX MNXR105577

1082. MAR05318
   Na+ [extracellular] + tyrosine [extracellular] -> Na+ [cytosol] + tyrosine [cytosol]
   Genes: SLC6A19 or SLC6A14
   MetaNetX MNXR105004 Closed in the default model.

1083. MAR05074
   tyrosine [cytosol] -> tyrosine [extracellular]
   Genes: (SLC7A8 and SLC3A2) or SLC7A2 or SLC7A5 or SLC16A10 or SLC36A1 or SLC7A1 or SLC43A1 or SLC7A7 or SLC7A3 or SLC43A2
   Evidence: PMID 12930836, 16288981, 911815, 10049700, 10574970, 11389679, 11557028, 11564694, 12824232, 14574404
   MetaNetX MNXR105002 Closed in the default model.

1084. MAR05703
   Na+ [extracellular] + tyrosine [extracellular] + valine [cytosol] -> Na+ [cytosol] + tyrosine [cytosol] + valine [extracellular]
   Genes: SLC7A6
   Evidence: PMID 14770309, 14770310
   MetaNetX MNXR105715 Closed in the default model.

1085. MAR05774
   Na+ [extracellular] + tyrosine [cytosol] + valine [extracellular] -> Na+ [cytosol] + tyrosine [extracellular] + valine [cytosol]
   Genes: SLC7A6
   Evidence: PMID 14770309, 14770310
   MetaNetX MNXR105776 Closed in the default model.

1086. Transport of L-Tyrosine by Atb0 Transporter
   chloride [extracellular] + 2 Na+ [extracellular] + tyrosine [extracellular] -> chloride [cytosol] + 2 Na+ [cytosol] + tyrosine [cytosol]
   Genes: SLC6A14
   Evidence: PMID 18195088
   MetaNetX MNXR104989 Closed in the default model.

1087. MAR05099
   tyrosine [cytosol] + H+ [inner mitochondria] -> H+ [mitochondria] + tyrosine [mitochondria]
   Evidence: PMID 12930836, 16288981, 911815, 10049700, 10574970, 11389679, 11557028, 11564694, 12824232, 14574404
   MetaNetX MNXR105002 Closed in the default model.

1088. Vesicular Transport
   tyrosine [cytosol] -> tyrosine [mitochondria]
   Evidence: PMID 10049700, 10574970, 11389679, 11557028, 11564694, 12824232, 12930836, 14574404, 16288981, 911815
   MetaNetX MNXR105002

1089. Tyrosine Transport by B0At3
   chloride [extracellular] + Na+ [extracellular] + tyrosine [extracellular] -> chloride [cytosol] + Na+ [cytosol] + tyrosine [cytosol]
   Genes: CLTRN and SLC6A18 Closed in the default model.

1090. MAR05794
   Na+ [extracellular] + threonine [extracellular] + valine [cytosol] -> Na+ [cytosol] + threonine [cytosol] + valine [extracellular]
   Genes: SLC7A6
   Evidence: PMID 14770309, 14770310
   MetaNetX MNXR105791 Closed in the default model.

1091. MAR05779
   Na+ [extracellular] + threonine [cytosol] + valine [extracellular] -> Na+ [cytosol] + threonine [extracellular] + valine [cytosol]
   Genes: SLC7A6
   Evidence: PMID 14770309, 14770310
   MetaNetX MNXR105781 Closed in the default model.

1092. Transport of L-Threonine by Atb0 Transporter
   chloride [extracellular] + 2 Na+ [extracellular] + threonine [extracellular] -> chloride [cytosol] + 2 Na+ [cytosol] + threonine [cytosol]
   Genes: SLC6A14
   Evidence: PMID 18195088
   MetaNetX MNXR104837 Closed in the default model.

1093. MAR05952
   ornithine [extracellular] + threonine [cytosol] -> ornithine [cytosol] + threonine [extracellular]
   Genes: SLC7A9 and SLC7A6 and SLC3A1
   Evidence: PMID 14770309, 14770310
   MetaNetX MNXR105946 Closed in the default model.

1094. MAR05117
   threonine [cytosol] -> threonine [mitochondria]
   Evidence: PMID 911815, 12930836, 16288981
   MetaNetX MNXR104852 Closed in the default model.